A KEGG organism pathway
Organism: Nocardioides sp. JQ2195 (Prokaryotes > Bacteria > Actinomycetota > Nocardioides)
The steps and any description are KEGG's general ones. This genome's genes are matched to them by orthology.
Only part of this genome's gene assignments is listed here.

[Reactions]
  cis-4-Hydroxy-D-proline => 1-Pyrroline-4-hydroxy-2-carboxylate. cis-4-Hydroxy-D-proline + Oxygen <=> 1-Pyrroline-4-hydroxy-2-carboxylate + Hydrogen peroxide (R04221, EC 1.4.3.3). Catalysed by D-amino-acid oxidase: ncot_13005.
  D-Ornithine => 5-Amino-2-oxopentanoic acid. D-Ornithine + H2O + Oxygen <=> 5-Amino-2-oxopentanoic acid + Ammonia + Hydrogen peroxide (R02457, EC 1.4.3.3). Catalysed by D-amino-acid oxidase: ncot_13005.
  D-Arginine => 5-Guanidino-2-oxopentanoate. D-Arginine + H2O + Oxygen <=> 5-Guanidino-2-oxopentanoate + Ammonia + Hydrogen peroxide (R02923, EC 1.4.3.3). Catalysed by D-amino-acid oxidase: ncot_13005.
  L-Arginine <=> D-Arginine (R00567, EC 5.1.1.10). Catalysed by amino-acid racemase: ncot_02850.
  L-Alanine <=> D-Alanine (R00401, EC 5.1.1.1). Catalysed by alanine racemase: ncot_03715.
  D-Alanine => D-Alanyl-D-alanine. ATP + 2 D-Alanine <=> ADP + Orthophosphate + D-Alanyl-D-alanine (R01150, EC 6.3.2.4). Catalysed by D-alanine-D-alanine ligase: ncot_05865.
  L-Glutamine <=> D-Glutamine (R00579, EC 5.1.1.10). Catalysed by amino-acid racemase: ncot_02850.
  D-Glutamine => D-Glutamate. D-Glutamine + H2O <=> D-Glutamate + Ammonia (R01579, EC 3.5.1.2). Catalysed by glutaminase: ncot_18730; phosphoribosylformylglycinamidine synthase subunit PurQ / glutaminase: purQ (ncot_01590).
  D-Glutamate => UDP-N-acetylmuramoyl-L-alanyl-D-glutamate. ATP + UDP-N-acetylmuramoyl-L-alanine + D-Glutamate <=> ADP + Orthophosphate + UDP-N-acetylmuramoyl-L-alanyl-D-glutamate (R02783, EC 6.3.2.9). Catalysed by UDP-N-acetylmuramoylalanine--D-glutamate ligase: ncot_06925.
  L-Glutamate <=> D-Glutamate (R00260, EC 5.1.1.3). Catalysed by glutamate racemase: ncot_04920.
  L-Serine <=> D-Serine (R00589, EC 5.1.1.10). Catalysed by amino-acid racemase: ncot_02850.
  L-Ornithine <=> D-Ornithine (R00672, EC 5.1.1.10). Catalysed by amino-acid racemase: ncot_02850.
  D-Phenylalanine => Phenylpyruvate. D-Phenylalanine + H2O + Quinone <=> Phenylpyruvate + Ammonia + Hydroquinone (R01374, EC 1.4.5.1). Catalysed by D-amino-acid dehydrogenase: ncot_17685.
  L-Cysteine <=> D-Cysteine (R00903, EC 5.1.1.10). Catalysed by amino-acid racemase: ncot_02850.
  D-Proline => 1-Pyrroline-2-carboxylate. D-Proline + Oxygen <=> 1-Pyrroline-2-carboxylate + Hydrogen peroxide (R02894, EC 1.4.3.3). Catalysed by D-amino-acid oxidase: ncot_13005.
  LL-2,6-Diaminoheptanedioate <=> meso-2,6-Diaminoheptanedioate (R02735, EC 5.1.1.7). Catalysed by diaminopimelate epimerase: ncot_16295.
  meso-2,6-Diaminoheptanedioate => L-Lysine. meso-2,6-Diaminoheptanedioate <=> L-Lysine + CO2 (R00451, EC 4.1.1.20). Catalysed by diaminopimelate decarboxylase: lysA (ncot_13160).
  L-Lysine <=> D-Lysine (R00460, EC 5.1.1.10). Catalysed by amino-acid racemase: ncot_02850.
  D-Lysine <=> (2R,5S)-2,5-Diaminohexanoate (R02852, EC 5.4.3.3). Catalysed by beta-lysine 5,6-aminomutase alpha subunit: ncot_08770; beta-lysine 5,6-aminomutase beta subunit: ncot_08765.

Name of this pathway: D-Amino acid metabolism - Nocardioides sp. JQ2195
KEGG pathway noca00470
Class: Metabolism > Metabolism of other amino acids
